A KEGG organism pathway
Organism: Bdellovibrio sp. NC01 (Prokaryotes > Bacteria > Bdellovibrionota > Bdellovibrio)
Derived from the reference map by orthology, which does not show that the pathway is active here.

Reaction sequence 1
(1) Glycine + Lipoylprotein <=> [Protein]-S8-aminomethyldihydrolipoyllysine + CO2 (R03425, EC 1.4.4.2). Catalysed by glycine cleavage system P protein (glycine dehydrogenase): gcvP (DOE51_03470).
(2) [Protein]-S8-aminomethyldihydrolipoyllysine + Tetrahydrofolate <=> Dihydrolipoylprotein + 5,10-Methylenetetrahydrofolate + Ammonia (R04125, EC 2.1.2.10). Catalysed by glycine cleavage system T protein (aminomethyltransferase): gcvT (DOE51_03435).
(3) Dihydrolipoylprotein => Lipoylprotein. Dihydrolipoylprotein + NAD+ <=> Lipoylprotein + NADH + H+ (R03815, EC 1.8.1.4). Catalysed by dihydrolipoyl dehydrogenase: lpdA (DOE51_03785), lpdA (DOE51_13505).
(4) From the substrate of step 2: Glycine + Tetrahydrofolate => Ammonia + 5,10-Methylenetetrahydrofolate. Glycine + Tetrahydrofolate + NAD+ <=> 5,10-Methylenetetrahydrofolate + Ammonia + CO2 + NADH + H+ (R01221, EC 1.4.1.27). Catalysed by glycine cleavage system P protein (glycine dehydrogenase): gcvP; dihydrolipoyl dehydrogenase: lpdA; glycine cleavage system T protein (aminomethyltransferase): gcvT; glycine cleavage system H protein: DOE51_01195, gcvH (DOE51_03430).

Reaction sequence 2
(1) L-Serine + L-Homocysteine => L-Cystathionine. L-Serine + L-Homocysteine <=> L-Cystathionine + H2O (R01290, EC 4.2.1.22). Catalysed by cystathionine beta-synthase: DOE51_18645.
(2) L-Cystathionine <=> L-Cysteine. L-Cystathionine + H2O <=> L-Cysteine + Ammonia + 2-Oxobutanoate (R01001, EC 4.4.1.1). Catalysed by cystathionine gamma-lyase: DOE51_18640.

Further reactions
* L-Aspartate => 4-Phospho-L-aspartate. ATP + L-Aspartate <=> ADP + 4-Phospho-L-aspartate (R00480, EC 2.7.2.4). Catalysed by aspartate kinase: DOE51_00670, DOE51_02675.
* 4-Phospho-L-aspartate => L-Aspartate 4-semialdehyde. L-Aspartate 4-semialdehyde + Orthophosphate + NADP+ <=> 4-Phospho-L-aspartate + NADPH + H+ (R02291, EC 1.2.1.11). Catalysed by aspartate-semialdehyde dehydrogenase: DOE51_02525.
* Glycine <=> L-Serine. 5,10-Methylenetetrahydrofolate + Glycine + H2O <=> Tetrahydrofolate + L-Serine (R00945, EC 2.1.2.1). Catalysed by glycine hydroxymethyltransferase: glyA (DOE51_09520).
* L-Serine => Pyruvate. L-Serine <=> Pyruvate + Ammonia (R00220, EC 4.3.1.19). Catalysed by threonine dehydratase: DOE51_04995.
* 3-Phospho-D-glycerate <=> 3-Phosphonooxypyruvate. 3-Phospho-D-glycerate + NAD+ <=> 3-Phosphonooxypyruvate + NADH + H+ (R01513, EC 1.1.1.95). Catalysed by D-3-phosphoglycerate dehydrogenase / 2-oxoglutarate reductase: DOE51_06800, DOE51_14660.
* L-Threonine <=> Glycine. L-Threonine <=> Glycine + Acetaldehyde (R00751, EC 4.1.2.48). Catalysed by threonine aldolase: DOE51_08600.
* Aminoacetone => Methylglyoxal. Aminoacetone + H2O + Oxygen <=> Methylglyoxal + Ammonia + Hydrogen peroxide (R02529, EC 1.4.3.4). Catalysed by monoamine oxidase: DOE51_12610.
* Glycine <=> L-Allothreonine. L-Allothreonine <=> Glycine + Acetaldehyde (R06171, EC 4.1.2.48). Catalysed by threonine aldolase: DOE51_08600.
* L-Allothreonine => L-2-Amino-3-oxobutanoic acid. L-Allothreonine + NADP+ <=> L-2-Amino-3-oxobutanoic acid + NADPH + H+ (R10851, EC 1.1.1.381). Catalysed by 3-hydroxy acid dehydrogenase / malonic semialdehyde reductase: DOE51_05960.
* L-Threonine => 2-Oxobutanoate. L-Threonine <=> 2-Oxobutanoate + Ammonia (R00996, EC 4.3.1.19). Catalysed by threonine dehydratase: DOE51_04995.
* L-Serine <=> D-Serine (R00589, EC 5.1.1.10). Catalysed by amino-acid racemase: DOE51_05680.
* L-Serine => L-Cysteine. L-Serine + Hydrogen sulfide <=> L-Cysteine + H2O (R00891, EC 4.2.1.22). Catalysed by cystathionine beta-synthase: DOE51_18645.
* L-Serine => Phosphatidylserine. CDP-diacylglycerol + L-Serine <=> CMP + Phosphatidylserine (R01800, EC 2.7.8.8). Catalysed by CDP-diacylglycerol---serine O-phosphatidyltransferase: pssA (DOE51_02520).
* 2-Phospho-D-glycerate <=> 3-Phospho-D-glycerate (R01518, EC 5.4.2.11). Catalysed by 2,3-bisphosphoglycerate-dependent phosphoglycerate mutase: DOE51_13470; 2,3-bisphosphoglycerate-dependent phosphoglycerate mutase: DOE51_07750.

Name of this pathway: Glycine, serine and threonine metabolism - Bdellovibrio sp. NC01
KEGG pathway bdc00260
Class: Metabolism > Amino acid metabolism

Serine is derived from 3-phospho-D-glycerate, an intermediate of glycolysis, and glycine is derived from serine. Threonine is an essential amino acid, which animals cannot synthesize. In bacteria and plants, threonine is derived from aspartate.

Modules complete in this genome
* Cysteine biosynthesis, homocysteine + serine => cysteine (M00338)
* Glycine cleavage system (M00621)
